modelSCE_Insulin (edkerk/pcSecYeastSpecies): Transport (part 17 of 50)
Organism: Saccharomyces cerevisiae S288C
9744 reactions and 290 genes.
The model file names no subsystems; reactions are grouped by the subsystem or pathway that their identifiers have in BiGG, VMH, KEGG or MetaCyc, so a group may be only a fragment of its pathway.

reaction | equation | compartment | EC | gene rule | PMID
YBR183W_GLER_COPI_uncoating_and_fission_sec_Rer1p_Ret2p_Cop1p_Sec27p_Sec21p_Bet1p_complex: YBR183W mature GLER COPI uncoating and fission Rer1p Ret2p Cop1p Sec27p Sec21p Bet1p | YBR183W_mature_COPI_G1 [cytoplasm] -> YBR183W_mature [endoplasmic reticulum] | several | - | - | -
YBR183W_GLER3_Final_demand: YBR183W_mature_GLER3_final demand | YBR183W_mature [endoplasmic reticulum] -> YBR183W_folding [endoplasmic reticulum membrane] | several | - | - | -
r_0919_complex_formation | YBR183W_folding [endoplasmic reticulum membrane] -> r_0919_complex [cytoplasm] | several | - | - | -
YBR192W_importing_m: Importing YBR192W into m | YBR192W_peptide [cytoplasm] -> YBR192W_peptide [mitochondrion] | several | - | - | -
YBR192W_subunit_export_m: export YBR192W subunit from m | YBR192W_subunit [mitochondrion] -> YBR192W_subunit [cytoplasm] | several | - | - | -
YBR199W_co_translation_TC_sec_SPC_complex: YBR199W Signal peptidase | H2O [cytoplasm] + YBR199W_translocate_3 [cytoplasm] -> YBR199W [endoplasmic reticulum] + YBR199W_sp [endoplasmic reticulum] | several | - | - | -
YBR199W_export_sp_to_c: YBR199W_export sp to cytosol | YBR199W_sp [endoplasmic reticulum] -> YBR199W_sp [cytoplasm] | several | - | - | -
YBR199W_ERADL_sec_Sbh1p_Sss1p_Ssh1p_Cdc48p_Ubx2p_Ufd1p_Npl4p_complex: YBR199W_Survaliancecplx formation of misfoled protein_Yos9p_Hrd1p_Hrd3p | 8 Ubiquitin_for_Transfer [cytoplasm] + YBR199W_misf_G5 [endoplasmic reticulum] -> 8 Ubiquitin [cytoplasm] + YBR199W_misf_G6 [cytoplasm] | several | - | - | -
YBR199W_COPII_ERGL_sec_Sec13p_Sec31p_Sec16p_Sed4p_Sec5p_Sec17p_complex: YBR199W_COPII_common_ERGLA_Sec12p_Sar1p_Sec23p_Sec24p_Erv29p COPII formation | YBR199W_COP_coated [endoplasmic reticulum] -> YBR199W_COP_coated [cytoplasm] | several | - | - | -
YBR199W_COPII_ERGL_sec_Ypt1p_Uso1p_bug1p_Bet3p_Bet5p_Trs20p_Trs23p_Trs31p_Trs33p_complex: YBR199W_COPII_common_ERGLA_Ypt1p_Uso1p_bug1p_Bet3p_Bet5p_Trs20p_Trs23p_Trs31p_Trs33p COPII fusion | H2O [cytoplasm] + GTP [cytoplasm] + YBR199W_COP_coated [cytoplasm] -> H+ [cytoplasm] + phosphate [cytoplasm] + GDP [cytoplasm] + YBR199W [Golgi] | several | - | - | -
YBR199W_CPYI_sec_Gga1p_Gga2p_Arf1p_Apl4p_Apl2p_Apm1p_Aps1p_Chc1p_Clc1p_Pep12p_Vps45p_Vps5p_Swa2p_complex: YBR199W mature CPYI Gga1p Gga2p Arf1p Apl4p Apl2p Apm1p Aps1p Chc1p Clc1p Pep12p Vps45p Vps5p Swa2p | 4 H2O [cytoplasm] + 4 GTP [cytoplasm] + YBR199W_mature [Golgi] -> 4 H+ [cytoplasm] + 4 phosphate [cytoplasm] + 4 GDP [cytoplasm] + YBR199W_mature_CPY_G1 [vacuole] | several | - | - | -
YBR199W_CPYII_sec_Vps4p_Vps27p_Apl6p_Aps3p_Apm3p_Apl5p_Vam3p_complex: YBR199W mature CPYII Vps4p Vps27p Apl6p Aps3p Apm3p Apl5p Vam3p | H2O [cytoplasm] + ATP [cytoplasm] + YBR199W_mature_CPY_G1 [vacuole] -> H+ [cytoplasm] + phosphate [cytoplasm] + ADP [cytoplasm] + YBR199W_folding [vacuole] | several | - | - | -
r_0192_1_complex_formation | YBR199W_folding [vacuole] -> r_0192_1_complex [cytoplasm] | several | - | - | -
YBR204C_importing_lp: Importing YBR204C into lp | YBR204C_peptide [cytoplasm] -> YBR204C_peptide [lipid particle] | several | - | - | -
YBR204C_subunit_export_lp: export YBR204C subunit from lp | YBR204C_subunit [lipid particle] -> YBR204C_subunit [cytoplasm] | several | - | - | -
YBR221C_importing_m: Importing YBR221C into m | YBR221C_peptide [cytoplasm] -> YBR221C_peptide [mitochondrion] | several | - | - | -
YBR221C_subunit_export_m: export YBR221C subunit from m | YBR221C_subunit [mitochondrion] -> YBR221C_subunit [cytoplasm] | several | - | - | -
YBR229C_co_translation_TC_sec_SPC_complex: YBR229C Signal peptidase | H2O [cytoplasm] + YBR229C_translocate_3 [cytoplasm] -> YBR229C [endoplasmic reticulum] + YBR229C_sp [endoplasmic reticulum] | several | - | - | -
YBR229C_export_sp_to_c: YBR229C_export sp to cytosol | YBR229C_sp [endoplasmic reticulum] -> YBR229C_sp [cytoplasm] | several | - | - | -
YBR229C_ERADL_sec_Sbh1p_Sss1p_Ssh1p_Cdc48p_Ubx2p_Ufd1p_Npl4p_complex: YBR229C_M9_Survaliancecplx formation of misfoled protein_Yos9p_Hrd1p_Hrd3p | 8 Ubiquitin_for_Transfer [cytoplasm] + YBR229C_M9_misf_G5 [endoplasmic reticulum] -> 8 Ubiquitin [cytoplasm] + YBR229C_M9_misf_G6 [cytoplasm] | several | - | - | -
YBR229C_ERAD7A_sec_Dsk2p_Rad23p_Png1p_Uba1p_complex: YBR229C M9 ERAD sec Dsk2p Rad23p Png1p Uba1p complex | YBR229C_M9_misf_G6 [cytoplasm] -> 22 N-acetyl-alpha-D-glucosamine 1-phosphate [cytoplasm] + 77 D-mannose [endoplasmic reticulum] + YBR229C_misfolding [cytoplasm] | several | - | - | -
YBR229C_COPII_ERGL_sec_Sec13p_Sec31p_Sec16p_Sed4p_Sec5p_Sec17p_complex: YBR229C_M8_COPII_common_ERGLA_Sec12p_Sar1p_Sec23p_Sec24p_Erv29p COPII formation | YBR229C_M8_COP_coated [endoplasmic reticulum] -> YBR229C_M8_COP_coated [cytoplasm] | several | - | - | -
YBR229C_COPII_ERGL_sec_Ypt1p_Uso1p_bug1p_Bet3p_Bet5p_Trs20p_Trs23p_Trs31p_Trs33p_complex: YBR229C_M8_COPII_common_ERGLA_Ypt1p_Uso1p_bug1p_Bet3p_Bet5p_Trs20p_Trs23p_Trs31p_Trs33p COPII fusion | H2O [cytoplasm] + GTP [cytoplasm] + YBR229C_M8_COP_coated [cytoplasm] -> H+ [cytoplasm] + phosphate [cytoplasm] + GDP [cytoplasm] + YBR229C_M8 [Golgi] | several | - | - | -
YBR229C_GLER_COPI_formation_sec_Arf1p_Gea1p_Gea2p_Rer1p_Erd2p_Cop1p_Sec26p_Sec27p_Sec21p_Ret2p_Sec28p_Ret3p_complex: YBR229C M8 GNG G4 mature GLER COPI formation Arf1p Gea1p Gea2p Rer1p Erd2p Cop1p Sec26p Sec27p Sec21p Ret2p Sec28p Ret3p | 2 H2O [cytoplasm] + 2 GTP [cytoplasm] + YBR229C_M8_GNG_G4_mature [Golgi] -> 2 H+ [cytoplasm] + 2 phosphate [cytoplasm] + 2 GDP [cytoplasm] + YBR229C_M8_GNG_G4_mature_COPI_G1 [cytoplasm] | several | - | - | -
YBR229C_GLER_COPI_uncoating_and_fission_sec_Rer1p_Ret2p_Cop1p_Sec27p_Sec21p_Bet1p_complex: YBR229C M8 GNG G4 mature GLER COPI uncoating and fission Rer1p Ret2p Cop1p Sec27p Sec21p Bet1p | YBR229C_M8_GNG_G4_mature_COPI_G1 [cytoplasm] -> YBR229C_mature [endoplasmic reticulum] | several | - | - | -
YBR235W_Post_translation_PSTA_sec_BIP_NEFS_complex | 28 H2O [cytoplasm] + 28 ATP [cytoplasm] + YBR235W_translocate_3 [cytoplasm] -> 28 H+ [cytoplasm] + 28 phosphate [cytoplasm] + 28 ADP [cytoplasm] + YBR235W [endoplasmic reticulum] | several | - | - | -
YBR235W_ERADL_sec_Sbh1p_Sss1p_Ssh1p_Cdc48p_Ubx2p_Ufd1p_Npl4p_complex: YBR235W_Survaliancecplx formation of misfoled protein_Yos9p_Hrd1p_Hrd3p | 8 Ubiquitin_for_Transfer [cytoplasm] + YBR235W_misf_G5 [endoplasmic reticulum] -> 8 Ubiquitin [cytoplasm] + YBR235W_misf_G6 [cytoplasm] | several | - | - | -
YBR235W_COPII_ERGL_sec_Sec13p_Sec31p_Sec16p_Sed4p_Sec5p_Sec17p_complex: YBR235W_COPII_common_ERGLA_Sec12p_Sar1p_Sec23p_Sec24p_Erv29p COPII formation | YBR235W_COP_coated [endoplasmic reticulum] -> YBR235W_COP_coated [cytoplasm] | several | - | - | -
YBR235W_COPII_ERGL_sec_Ypt1p_Uso1p_bug1p_Bet3p_Bet5p_Trs20p_Trs23p_Trs31p_Trs33p_complex: YBR235W_COPII_common_ERGLA_Ypt1p_Uso1p_bug1p_Bet3p_Bet5p_Trs20p_Trs23p_Trs31p_Trs33p COPII fusion | H2O [cytoplasm] + GTP [cytoplasm] + YBR235W_COP_coated [cytoplasm] -> H+ [cytoplasm] + phosphate [cytoplasm] + GDP [cytoplasm] + YBR235W [Golgi] | several | - | - | -
YBR235W_CPYI_sec_Gga1p_Gga2p_Arf1p_Apl4p_Apl2p_Apm1p_Aps1p_Chc1p_Clc1p_Pep12p_Vps45p_Vps5p_Swa2p_complex: YBR235W mature CPYI Gga1p Gga2p Arf1p Apl4p Apl2p Apm1p Aps1p Chc1p Clc1p Pep12p Vps45p Vps5p Swa2p | 4 H2O [cytoplasm] + 4 GTP [cytoplasm] + YBR235W_mature [Golgi] -> 4 H+ [cytoplasm] + 4 phosphate [cytoplasm] + 4 GDP [cytoplasm] + YBR235W_mature_CPY_G1 [vacuole] | several | - | - | -
YBR235W_CPYII_sec_Vps4p_Vps27p_Apl6p_Aps3p_Apm3p_Apl5p_Vam3p_complex: YBR235W mature CPYII Vps4p Vps27p Apl6p Aps3p Apm3p Apl5p Vam3p | H2O [cytoplasm] + ATP [cytoplasm] + YBR235W_mature_CPY_G1 [vacuole] -> H+ [cytoplasm] + phosphate [cytoplasm] + ADP [cytoplasm] + YBR235W_folding [vacuole] | several | - | - | -
r_4167_fwd_complex_formation | YBR235W_folding [vacuole] -> r_4167_fwd_complex [cytoplasm] | several | - | - | -
r_4167_rvs_complex_formation | YBR235W_folding [vacuole] -> r_4167_rvs_complex [cytoplasm] | several | - | - | -
YBR241C_co_translation_TC_sec_SPC_complex: YBR241C Signal peptidase | H2O [cytoplasm] + YBR241C_translocate_3 [cytoplasm] -> YBR241C [endoplasmic reticulum] + YBR241C_sp [endoplasmic reticulum] | several | - | - | -
YBR241C_export_sp_to_c: YBR241C_export sp to cytosol | YBR241C_sp [endoplasmic reticulum] -> YBR241C_sp [cytoplasm] | several | - | - | -
YBR241C_ERADL_sec_Sbh1p_Sss1p_Ssh1p_Cdc48p_Ubx2p_Ufd1p_Npl4p_complex: YBR241C_M9_Survaliancecplx formation of misfoled protein_Yos9p_Hrd1p_Hrd3p | 8 Ubiquitin_for_Transfer [cytoplasm] + YBR241C_M9_misf_G5 [endoplasmic reticulum] -> 8 Ubiquitin [cytoplasm] + YBR241C_M9_misf_G6 [cytoplasm] | several | - | - | -
YBR241C_ERAD7A_sec_Dsk2p_Rad23p_Png1p_Uba1p_complex: YBR241C M9 ERAD sec Dsk2p Rad23p Png1p Uba1p complex | YBR241C_M9_misf_G6 [cytoplasm] -> 2 N-acetyl-alpha-D-glucosamine 1-phosphate [cytoplasm] + 7 D-mannose [endoplasmic reticulum] + YBR241C_misfolding [cytoplasm] | several | - | - | -
YBR241C_COPII_ERGL_sec_Sec13p_Sec31p_Sec16p_Sed4p_Sec5p_Sec17p_complex: YBR241C_M8_COPII_common_ERGLA_Sec12p_Sar1p_Sec23p_Sec24p_Erv29p COPII formation | YBR241C_M8_COP_coated [endoplasmic reticulum] -> YBR241C_M8_COP_coated [cytoplasm] | several | - | - | -
YBR241C_COPII_ERGL_sec_Ypt1p_Uso1p_bug1p_Bet3p_Bet5p_Trs20p_Trs23p_Trs31p_Trs33p_complex: YBR241C_M8_COPII_common_ERGLA_Ypt1p_Uso1p_bug1p_Bet3p_Bet5p_Trs20p_Trs23p_Trs31p_Trs33p COPII fusion | H2O [cytoplasm] + GTP [cytoplasm] + YBR241C_M8_COP_coated [cytoplasm] -> H+ [cytoplasm] + phosphate [cytoplasm] + GDP [cytoplasm] + YBR241C_M8 [Golgi] | several | - | - | -
YBR241C_ALPtransport_sec_Apl6p_Aps3p_Apm3p_Apl5p_Vam3p_Clc1p_Chc1p_Arf1p_Swa2p_Vps1p_complex: YBR241C_M8_GNG_G4_mature_Direct vacuol transit pathway_Apl6p_Aps3p_Apm3p_Apl5p_Vam3p_Clc1p_Chc1p_Arf1p_Swa2p_Vps1p | 4 H2O [cytoplasm] + 4 GTP [cytoplasm] + YBR241C_M8_GNG_G4_mature [Golgi] -> 4 H+ [cytoplasm] + 4 phosphate [cytoplasm] + 4 GDP [cytoplasm] + YBR241C_folding [vacuolar membrane] | several | - | - | -
r_1805_1_fwd_complex_formation | YBR241C_folding [vacuolar membrane] -> r_1805_1_fwd_complex [cytoplasm] | several | - | - | -
r_1805_1_rvs_complex_formation | YBR241C_folding [vacuolar membrane] -> r_1805_1_rvs_complex [cytoplasm] | several | - | - | -
r_4168_1_fwd_complex_formation | YBR241C_folding [vacuolar membrane] -> r_4168_1_fwd_complex [cytoplasm] | several | - | - | -
r_4168_1_rvs_complex_formation | YBR241C_folding [vacuolar membrane] -> r_4168_1_rvs_complex [cytoplasm] | several | - | - | -
r_4169_1_fwd_complex_formation | YBR241C_folding [vacuolar membrane] -> r_4169_1_fwd_complex [cytoplasm] | several | - | - | -
r_4169_1_rvs_complex_formation | YBR241C_folding [vacuolar membrane] -> r_4169_1_rvs_complex [cytoplasm] | several | - | - | -
YBR243C_co_translation_TC_sec_SPC_complex: YBR243C Signal peptidase | H2O [cytoplasm] + YBR243C_translocate_3 [cytoplasm] -> YBR243C [endoplasmic reticulum] + YBR243C_sp [endoplasmic reticulum] | several | - | - | -
YBR243C_export_sp_to_c: YBR243C_export sp to cytosol | YBR243C_sp [endoplasmic reticulum] -> YBR243C_sp [cytoplasm] | several | - | - | -
YBR243C_ERADM_sec_Sbh1p_Sss1p_Ssh1p_Cdc48p_Ubx2p_Ufd1p_Npl4p_complex | 8 Ubiquitin_for_Transfer [cytoplasm] + YBR243C_misf_G5 [endoplasmic reticulum] -> 8 Ubiquitin [cytoplasm] + YBR243C_misf_G6 [cytoplasm] | several | - | - | -
YBR243C_COPII_ERGL_sec_Sec13p_Sec31p_Sec16p_Sed4p_Sec5p_Sec17p_complex: YBR243C_COPII_common_ERGLA_Sec12p_Sar1p_Sec23p_Sec24p_Erv29p COPII formation | YBR243C_COP_coated [endoplasmic reticulum] -> YBR243C_COP_coated [cytoplasm] | several | - | - | -
YBR243C_COPII_ERGL_sec_Ypt1p_Uso1p_bug1p_Bet3p_Bet5p_Trs20p_Trs23p_Trs31p_Trs33p_complex: YBR243C_COPII_common_ERGLA_Ypt1p_Uso1p_bug1p_Bet3p_Bet5p_Trs20p_Trs23p_Trs31p_Trs33p COPII fusion | H2O [cytoplasm] + GTP [cytoplasm] + YBR243C_COP_coated [cytoplasm] -> H+ [cytoplasm] + phosphate [cytoplasm] + GDP [cytoplasm] + YBR243C [Golgi] | several | - | - | -
YBR243C_GLER_COPI_formation_sec_Arf1p_Gea1p_Gea2p_Rer1p_Erd2p_Cop1p_Sec26p_Sec27p_Sec21p_Ret2p_Sec28p_Ret3p_complex: YBR243C mature GLER COPI formation Arf1p Gea1p Gea2p Rer1p Erd2p Cop1p Sec26p Sec27p Sec21p Ret2p Sec28p Ret3p | 2 H2O [cytoplasm] + 2 GTP [cytoplasm] + YBR243C_mature [Golgi] -> 2 H+ [cytoplasm] + 2 phosphate [cytoplasm] + 2 GDP [cytoplasm] + YBR243C_mature_COPI_G1 [cytoplasm] | several | - | - | -
YBR243C_GLER_COPI_uncoating_and_fission_sec_Rer1p_Ret2p_Cop1p_Sec27p_Sec21p_Bet1p_complex: YBR243C mature GLER COPI uncoating and fission Rer1p Ret2p Cop1p Sec27p Sec21p Bet1p | YBR243C_mature_COPI_G1 [cytoplasm] -> YBR243C_mature [endoplasmic reticulum] | several | - | - | -
YBR243C_GLER3_Final_demand: YBR243C_mature_GLER3_final demand | YBR243C_mature [endoplasmic reticulum] -> YBR243C_folding [endoplasmic reticulum membrane] | several | - | - | -
r_4170_fwd_complex_formation | YBR243C_folding [endoplasmic reticulum membrane] -> r_4170_fwd_complex [cytoplasm] | several | - | - | -
r_4170_rvs_complex_formation | YBR243C_folding [endoplasmic reticulum membrane] -> r_4170_rvs_complex [cytoplasm] | several | - | - | -
r_4673_complex_formation | YBR243C_folding [endoplasmic reticulum membrane] -> r_4673_complex [cytoplasm] | several | - | - | -
YBR244W_importing_n: Importing YBR244W into n | YBR244W_peptide [cytoplasm] -> YBR244W_peptide [nucleus] | several | - | - | -
YBR244W_subunit_export_n: export YBR244W subunit from n | YBR244W_subunit [nucleus] -> YBR244W_subunit [cytoplasm] | several | - | - | -
YBR249C_importing_n: Importing YBR249C into n | YBR249C_peptide [cytoplasm] -> YBR249C_peptide [nucleus] | several | - | - | -
YBR249C_subunit_export_n: export YBR249C subunit from n | YBR249C_subunit [nucleus] -> YBR249C_subunit [cytoplasm] | several | - | - | -
YBR252W_importing_n: Importing YBR252W into n | YBR252W_peptide [cytoplasm] -> YBR252W_peptide [nucleus] | several | - | - | -
YBR252W_subunit_export_n: export YBR252W subunit from n | YBR252W_subunit [nucleus] -> YBR252W_subunit [cytoplasm] | several | - | - | -
YBR263W_importing_m: Importing YBR263W into m | YBR263W_peptide [cytoplasm] -> YBR263W_peptide [mitochondrion] | several | - | - | -
YBR263W_subunit_export_m: export YBR263W subunit from m | YBR263W_subunit [mitochondrion] -> YBR263W_subunit [cytoplasm] | several | - | - | -
YBR265W_Post_translation_PSTA_sec_BIP_NEFS_complex | 8 H2O [cytoplasm] + 8 ATP [cytoplasm] + YBR265W_translocate_3 [cytoplasm] -> 8 H+ [cytoplasm] + 8 phosphate [cytoplasm] + 8 ADP [cytoplasm] + YBR265W [endoplasmic reticulum] | several | - | - | -
YBR265W_ERADM_sec_Sbh1p_Sss1p_Ssh1p_Cdc48p_Ubx2p_Ufd1p_Npl4p_complex | 8 Ubiquitin_for_Transfer [cytoplasm] + YBR265W_misf_G5 [endoplasmic reticulum] -> 8 Ubiquitin [cytoplasm] + YBR265W_misf_G6 [cytoplasm] | several | - | - | -
YBR265W_COPII_ERGL_sec_Sec13p_Sec31p_Sec16p_Sed4p_Sec5p_Sec17p_complex: YBR265W_COPII_common_ERGLA_Sec12p_Sar1p_Sec23p_Sec24p_Erv29p COPII formation | YBR265W_COP_coated [endoplasmic reticulum] -> YBR265W_COP_coated [cytoplasm] | several | - | - | -
YBR265W_COPII_ERGL_sec_Ypt1p_Uso1p_bug1p_Bet3p_Bet5p_Trs20p_Trs23p_Trs31p_Trs33p_complex: YBR265W_COPII_common_ERGLA_Ypt1p_Uso1p_bug1p_Bet3p_Bet5p_Trs20p_Trs23p_Trs31p_Trs33p COPII fusion | H2O [cytoplasm] + GTP [cytoplasm] + YBR265W_COP_coated [cytoplasm] -> H+ [cytoplasm] + phosphate [cytoplasm] + GDP [cytoplasm] + YBR265W [Golgi] | several | - | - | -
YBR265W_GLER_COPI_formation_sec_Arf1p_Gea1p_Gea2p_Rer1p_Erd2p_Cop1p_Sec26p_Sec27p_Sec21p_Ret2p_Sec28p_Ret3p_complex: YBR265W mature GLER COPI formation Arf1p Gea1p Gea2p Rer1p Erd2p Cop1p Sec26p Sec27p Sec21p Ret2p Sec28p Ret3p | 2 H2O [cytoplasm] + 2 GTP [cytoplasm] + YBR265W_mature [Golgi] -> 2 H+ [cytoplasm] + 2 phosphate [cytoplasm] + 2 GDP [cytoplasm] + YBR265W_mature_COPI_G1 [cytoplasm] | several | - | - | -
YBR265W_GLER_COPI_uncoating_and_fission_sec_Rer1p_Ret2p_Cop1p_Sec27p_Sec21p_Bet1p_complex: YBR265W mature GLER COPI uncoating and fission Rer1p Ret2p Cop1p Sec27p Sec21p Bet1p | YBR265W_mature_COPI_G1 [cytoplasm] -> YBR265W_mature [endoplasmic reticulum] | several | - | - | -
YBR265W_GLER3_Final_demand: YBR265W_mature_GLER3_final demand | YBR265W_mature [endoplasmic reticulum] -> YBR265W_folding [endoplasmic reticulum membrane] | several | - | - | -
r_0041_complex_formation | YBR265W_folding [endoplasmic reticulum membrane] -> r_0041_complex [cytoplasm] | several | - | - | -
YBR291C_importing_m: Importing YBR291C into m | YBR291C_peptide [cytoplasm] -> YBR291C_peptide [mitochondrion] | several | - | - | -
YBR291C_subunit_export_m: export YBR291C subunit from m | YBR291C_subunit [mitochondrion] -> YBR291C_subunit [cytoplasm] | several | - | - | -
YBR293W_co_translation_TC_sec_SPC_complex: YBR293W Signal peptidase | H2O [cytoplasm] + YBR293W_translocate_3 [cytoplasm] -> YBR293W [endoplasmic reticulum] + YBR293W_sp [endoplasmic reticulum] | several | - | - | -
YBR293W_export_sp_to_c: YBR293W_export sp to cytosol | YBR293W_sp [endoplasmic reticulum] -> YBR293W_sp [cytoplasm] | several | - | - | -
YBR293W_ERADL_sec_Sbh1p_Sss1p_Ssh1p_Cdc48p_Ubx2p_Ufd1p_Npl4p_complex: YBR293W_M9_Survaliancecplx formation of misfoled protein_Yos9p_Hrd1p_Hrd3p | 8 Ubiquitin_for_Transfer [cytoplasm] + YBR293W_M9_misf_G5 [endoplasmic reticulum] -> 8 Ubiquitin [cytoplasm] + YBR293W_M9_misf_G6 [cytoplasm] | several | - | - | -
YBR293W_ERAD7A_sec_Dsk2p_Rad23p_Png1p_Uba1p_complex: YBR293W M9 ERAD sec Dsk2p Rad23p Png1p Uba1p complex | YBR293W_M9_misf_G6 [cytoplasm] -> 2 N-acetyl-alpha-D-glucosamine 1-phosphate [cytoplasm] + 7 D-mannose [endoplasmic reticulum] + YBR293W_misfolding [cytoplasm] | several | - | - | -
YBR293W_COPII_ERGL_sec_Sec13p_Sec31p_Sec16p_Sed4p_Sec5p_Sec17p_complex: YBR293W_M8_COPII_common_ERGLA_Sec12p_Sar1p_Sec23p_Sec24p_Erv29p COPII formation | YBR293W_M8_COP_coated [endoplasmic reticulum] -> YBR293W_M8_COP_coated [cytoplasm] | several | - | - | -
YBR293W_COPII_ERGL_sec_Ypt1p_Uso1p_bug1p_Bet3p_Bet5p_Trs20p_Trs23p_Trs31p_Trs33p_complex: YBR293W_M8_COPII_common_ERGLA_Ypt1p_Uso1p_bug1p_Bet3p_Bet5p_Trs20p_Trs23p_Trs31p_Trs33p COPII fusion | H2O [cytoplasm] + GTP [cytoplasm] + YBR293W_M8_COP_coated [cytoplasm] -> H+ [cytoplasm] + phosphate [cytoplasm] + GDP [cytoplasm] + YBR293W_M8 [Golgi] | several | - | - | -
YBR293W_ALPtransport_sec_Apl6p_Aps3p_Apm3p_Apl5p_Vam3p_Clc1p_Chc1p_Arf1p_Swa2p_Vps1p_complex: YBR293W_M8_GNG_G4_mature_Direct vacuol transit pathway_Apl6p_Aps3p_Apm3p_Apl5p_Vam3p_Clc1p_Chc1p_Arf1p_Swa2p_Vps1p | 4 H2O [cytoplasm] + 4 GTP [cytoplasm] + YBR293W_M8_GNG_G4_mature [Golgi] -> 4 H+ [cytoplasm] + 4 phosphate [cytoplasm] + 4 GDP [cytoplasm] + YBR293W_folding [vacuolar membrane] | several | - | - | -
r_1185_2_complex_formation | YBR293W_folding [vacuolar membrane] -> r_1185_2_complex [cytoplasm] | several | - | - | -
r_1200_2_complex_formation | YBR293W_folding [vacuolar membrane] -> r_1200_2_complex [cytoplasm] | several | - | - | -
r_1212_2_complex_formation | YBR293W_folding [vacuolar membrane] -> r_1212_2_complex [cytoplasm] | several | - | - | -
r_1221_1_complex_formation | YBR293W_folding [vacuolar membrane] -> r_1221_1_complex [cytoplasm] | several | - | - | -
YBR294W_Post_translation_PSTA_sec_BIP_NEFS_complex | 22 H2O [cytoplasm] + 22 ATP [cytoplasm] + YBR294W_translocate_3 [cytoplasm] -> 22 H+ [cytoplasm] + 22 phosphate [cytoplasm] + 22 ADP [cytoplasm] + YBR294W [endoplasmic reticulum] | several | - | - | -
YBR294W_ERADL_sec_Sbh1p_Sss1p_Ssh1p_Cdc48p_Ubx2p_Ufd1p_Npl4p_complex: YBR294W_M9_Survaliancecplx formation of misfoled protein_Yos9p_Hrd1p_Hrd3p | 8 Ubiquitin_for_Transfer [cytoplasm] + YBR294W_M9_misf_G5 [endoplasmic reticulum] -> 8 Ubiquitin [cytoplasm] + YBR294W_M9_misf_G6 [cytoplasm] | several | - | - | -
YBR294W_ERAD7A_sec_Dsk2p_Rad23p_Png1p_Uba1p_complex: YBR294W M9 ERAD sec Dsk2p Rad23p Png1p Uba1p complex | YBR294W_M9_misf_G6 [cytoplasm] -> 14 N-acetyl-alpha-D-glucosamine 1-phosphate [cytoplasm] + 49 D-mannose [endoplasmic reticulum] + YBR294W_misfolding [cytoplasm] | several | - | - | -
YBR294W_COPII_ERGL_sec_Sec13p_Sec31p_Sec16p_Sed4p_Sec5p_Sec17p_complex: YBR294W_M8_COPII_common_ERGLA_Sec12p_Sar1p_Sec23p_Sec24p_Erv29p COPII formation | YBR294W_M8_COP_coated [endoplasmic reticulum] -> YBR294W_M8_COP_coated [cytoplasm] | several | - | - | -
YBR294W_COPII_ERGL_sec_Ypt1p_Uso1p_bug1p_Bet3p_Bet5p_Trs20p_Trs23p_Trs31p_Trs33p_complex: YBR294W_M8_COPII_common_ERGLA_Ypt1p_Uso1p_bug1p_Bet3p_Bet5p_Trs20p_Trs23p_Trs31p_Trs33p COPII fusion | H2O [cytoplasm] + GTP [cytoplasm] + YBR294W_M8_COP_coated [cytoplasm] -> H+ [cytoplasm] + phosphate [cytoplasm] + GDP [cytoplasm] + YBR294W_M8 [Golgi] | several | - | - | -
YBR294W_LDSV_sec_Arf1p_Sec3p_Sec5p_Sec6p_Sec8p_Sec10p_Sec15p_Exo70p_Exo84p_Sec4p_Chc1p_Clc1p_complex: YBR294W M8 GNG G4 mature LDSV Arf1p Sec3p Sec5p Sec6p Sec8p Sec10p Sec15p Exo70p Exo84p Sec4p Chc1p Clc1p | H2O [cytoplasm] + GTP [cytoplasm] + YBR294W_M8_GNG_G4_mature [Golgi] -> H+ [cytoplasm] + phosphate [cytoplasm] + GDP [cytoplasm] + YBR294W_folding [cell envelope] | several | - | - | -
r_1266_1_complex_formation | YBR294W_folding [cell envelope] -> r_1266_1_complex [cytoplasm] | several | - | - | -
YBR295W_Post_translation_PSTA_sec_BIP_NEFS_complex | 30 H2O [cytoplasm] + 30 ATP [cytoplasm] + YBR295W_translocate_3 [cytoplasm] -> 30 H+ [cytoplasm] + 30 phosphate [cytoplasm] + 30 ADP [cytoplasm] + YBR295W [endoplasmic reticulum] | several | - | - | -
YBR295W_ERADL_sec_Sbh1p_Sss1p_Ssh1p_Cdc48p_Ubx2p_Ufd1p_Npl4p_complex: YBR295W_Survaliancecplx formation of misfoled protein_Yos9p_Hrd1p_Hrd3p | 8 Ubiquitin_for_Transfer [cytoplasm] + YBR295W_misf_G5 [endoplasmic reticulum] -> 8 Ubiquitin [cytoplasm] + YBR295W_misf_G6 [cytoplasm] | several | - | - | -
YBR295W_COPII_ERGL_sec_Sec13p_Sec31p_Sec16p_Sed4p_Sec5p_Sec17p_complex: YBR295W_COPII_common_ERGLA_Sec12p_Sar1p_Sec23p_Sec24p_Erv29p COPII formation | YBR295W_COP_coated [endoplasmic reticulum] -> YBR295W_COP_coated [cytoplasm] | several | - | - | -
YBR295W_COPII_ERGL_sec_Ypt1p_Uso1p_bug1p_Bet3p_Bet5p_Trs20p_Trs23p_Trs31p_Trs33p_complex: YBR295W_COPII_common_ERGLA_Ypt1p_Uso1p_bug1p_Bet3p_Bet5p_Trs20p_Trs23p_Trs31p_Trs33p COPII fusion | H2O [cytoplasm] + GTP [cytoplasm] + YBR295W_COP_coated [cytoplasm] -> H+ [cytoplasm] + phosphate [cytoplasm] + GDP [cytoplasm] + YBR295W [Golgi] | several | - | - | -
YBR295W_LDSV_sec_Arf1p_Sec3p_Sec5p_Sec6p_Sec8p_Sec10p_Sec15p_Exo70p_Exo84p_Sec4p_Chc1p_Clc1p_complex: YBR295W mature LDSV Arf1p Sec3p Sec5p Sec6p Sec8p Sec10p Sec15p Exo70p Exo84p Sec4p Chc1p Clc1p | H2O [cytoplasm] + GTP [cytoplasm] + YBR295W_mature [Golgi] -> H+ [cytoplasm] + phosphate [cytoplasm] + GDP [cytoplasm] + YBR295W_folding [cell envelope] | several | - | - | -
r_4172_complex_formation | YBR295W_folding [cell envelope] -> r_4172_complex [cytoplasm] | several | - | - | -
YBR296C_co_translation_TC_sec_SPC_complex: YBR296C Signal peptidase | H2O [cytoplasm] + YBR296C_translocate_3 [cytoplasm] -> YBR296C [endoplasmic reticulum] + YBR296C_sp [endoplasmic reticulum] | several | - | - | -
YBR296C_export_sp_to_c: YBR296C_export sp to cytosol | YBR296C_sp [endoplasmic reticulum] -> YBR296C_sp [cytoplasm] | several | - | - | -
YBR296C_ERADL_sec_Sbh1p_Sss1p_Ssh1p_Cdc48p_Ubx2p_Ufd1p_Npl4p_complex: YBR296C_Survaliancecplx formation of misfoled protein_Yos9p_Hrd1p_Hrd3p | 8 Ubiquitin_for_Transfer [cytoplasm] + YBR296C_misf_G5 [endoplasmic reticulum] -> 8 Ubiquitin [cytoplasm] + YBR296C_misf_G6 [cytoplasm] | several | - | - | -
YBR296C_COPII_ERGL_sec_Sec13p_Sec31p_Sec16p_Sed4p_Sec5p_Sec17p_complex: YBR296C_COPII_common_ERGLA_Sec12p_Sar1p_Sec23p_Sec24p_Erv29p COPII formation | YBR296C_COP_coated [endoplasmic reticulum] -> YBR296C_COP_coated [cytoplasm] | several | - | - | -
YBR296C_COPII_ERGL_sec_Ypt1p_Uso1p_bug1p_Bet3p_Bet5p_Trs20p_Trs23p_Trs31p_Trs33p_complex: YBR296C_COPII_common_ERGLA_Ypt1p_Uso1p_bug1p_Bet3p_Bet5p_Trs20p_Trs23p_Trs31p_Trs33p COPII fusion | H2O [cytoplasm] + GTP [cytoplasm] + YBR296C_COP_coated [cytoplasm] -> H+ [cytoplasm] + phosphate [cytoplasm] + GDP [cytoplasm] + YBR296C [Golgi] | several | - | - | -
YBR296C_LDSV_sec_Arf1p_Sec3p_Sec5p_Sec6p_Sec8p_Sec10p_Sec15p_Exo70p_Exo84p_Sec4p_Chc1p_Clc1p_complex: YBR296C mature LDSV Arf1p Sec3p Sec5p Sec6p Sec8p Sec10p Sec15p Exo70p Exo84p Sec4p Chc1p Clc1p | H2O [cytoplasm] + GTP [cytoplasm] + YBR296C_mature [Golgi] -> H+ [cytoplasm] + phosphate [cytoplasm] + GDP [cytoplasm] + YBR296C_folding [cell envelope] | several | - | - | -
r_1244_1_fwd_complex_formation | YBR296C_folding [cell envelope] -> r_1244_1_fwd_complex [cytoplasm] | several | - | - | -
r_1244_1_rvs_complex_formation | YBR296C_folding [cell envelope] -> r_1244_1_rvs_complex [cytoplasm] | several | - | - | -
YBR298C_Post_translation_PSTA_sec_BIP_NEFS_complex | 15 H2O [cytoplasm] + 15 ATP [cytoplasm] + YBR298C_translocate_3 [cytoplasm] -> 15 H+ [cytoplasm] + 15 phosphate [cytoplasm] + 15 ADP [cytoplasm] + YBR298C [endoplasmic reticulum] | several | - | - | -
YBR298C_ERADL_sec_Sbh1p_Sss1p_Ssh1p_Cdc48p_Ubx2p_Ufd1p_Npl4p_complex: YBR298C_Survaliancecplx formation of misfoled protein_Yos9p_Hrd1p_Hrd3p | 8 Ubiquitin_for_Transfer [cytoplasm] + YBR298C_misf_G5 [endoplasmic reticulum] -> 8 Ubiquitin [cytoplasm] + YBR298C_misf_G6 [cytoplasm] | several | - | - | -
YBR298C_COPII_ERGL_sec_Sec13p_Sec31p_Sec16p_Sed4p_Sec5p_Sec17p_complex: YBR298C_COPII_common_ERGLA_Sec12p_Sar1p_Sec23p_Sec24p_Erv29p COPII formation | YBR298C_COP_coated [endoplasmic reticulum] -> YBR298C_COP_coated [cytoplasm] | several | - | - | -
YBR298C_COPII_ERGL_sec_Ypt1p_Uso1p_bug1p_Bet3p_Bet5p_Trs20p_Trs23p_Trs31p_Trs33p_complex: YBR298C_COPII_common_ERGLA_Ypt1p_Uso1p_bug1p_Bet3p_Bet5p_Trs20p_Trs23p_Trs31p_Trs33p COPII fusion | H2O [cytoplasm] + GTP [cytoplasm] + YBR298C_COP_coated [cytoplasm] -> H+ [cytoplasm] + phosphate [cytoplasm] + GDP [cytoplasm] + YBR298C [Golgi] | several | - | - | -
YBR298C_LDSV_sec_Arf1p_Sec3p_Sec5p_Sec6p_Sec8p_Sec10p_Sec15p_Exo70p_Exo84p_Sec4p_Chc1p_Clc1p_complex: YBR298C mature LDSV Arf1p Sec3p Sec5p Sec6p Sec8p Sec10p Sec15p Exo70p Exo84p Sec4p Chc1p Clc1p | H2O [cytoplasm] + GTP [cytoplasm] + YBR298C_mature [Golgi] -> H+ [cytoplasm] + phosphate [cytoplasm] + GDP [cytoplasm] + YBR298C_folding [cell envelope] | several | - | - | -
r_1227_1_complex_formation | YBR298C_folding [cell envelope] -> r_1227_1_complex [cytoplasm] | several | - | - | -
YBR299W_Post_translation_PSTA_sec_BIP_NEFS_complex | 15 H2O [cytoplasm] + 15 ATP [cytoplasm] + YBR299W_translocate_3 [cytoplasm] -> 15 H+ [cytoplasm] + 15 phosphate [cytoplasm] + 15 ADP [cytoplasm] + YBR299W [endoplasmic reticulum] | several | - | - | -
YBR299W_ERADL_sec_Sbh1p_Sss1p_Ssh1p_Cdc48p_Ubx2p_Ufd1p_Npl4p_complex: YBR299W_Survaliancecplx formation of misfoled protein_Yos9p_Hrd1p_Hrd3p | 8 Ubiquitin_for_Transfer [cytoplasm] + YBR299W_misf_G5 [endoplasmic reticulum] -> 8 Ubiquitin [cytoplasm] + YBR299W_misf_G6 [cytoplasm] | several | - | - | -
YBR299W_COPII_ERGL_sec_Sec13p_Sec31p_Sec16p_Sed4p_Sec5p_Sec17p_complex: YBR299W_COPII_common_ERGLA_Sec12p_Sar1p_Sec23p_Sec24p_Erv29p COPII formation | YBR299W_COP_coated [endoplasmic reticulum] -> YBR299W_COP_coated [cytoplasm] | several | - | - | -
YBR299W_COPII_ERGL_sec_Ypt1p_Uso1p_bug1p_Bet3p_Bet5p_Trs20p_Trs23p_Trs31p_Trs33p_complex: YBR299W_COPII_common_ERGLA_Ypt1p_Uso1p_bug1p_Bet3p_Bet5p_Trs20p_Trs23p_Trs31p_Trs33p COPII fusion | H2O [cytoplasm] + GTP [cytoplasm] + YBR299W_COP_coated [cytoplasm] -> H+ [cytoplasm] + phosphate [cytoplasm] + GDP [cytoplasm] + YBR299W [Golgi] | several | - | - | -
YBR299W_LDSV_sec_Arf1p_Sec3p_Sec5p_Sec6p_Sec8p_Sec10p_Sec15p_Exo70p_Exo84p_Sec4p_Chc1p_Clc1p_complex: YBR299W mature LDSV Arf1p Sec3p Sec5p Sec6p Sec8p Sec10p Sec15p Exo70p Exo84p Sec4p Chc1p Clc1p | H2O [cytoplasm] + GTP [cytoplasm] + YBR299W_mature [Golgi] -> H+ [cytoplasm] + phosphate [cytoplasm] + GDP [cytoplasm] + YBR299W_folding [cell envelope] | several | - | - | -
r_0198_1_complex_formation | YBR299W_folding [cell envelope] -> r_0198_1_complex [cytoplasm] | several | - | - | -
YCL004W_importing_m: Importing YCL004W into m | YCL004W_peptide [cytoplasm] -> YCL004W_peptide [mitochondrion] | several | - | - | -
YCL004W_subunit_export_m: export YCL004W subunit from m | YCL004W_subunit [mitochondrion] -> YCL004W_subunit [cytoplasm] | several | - | - | -
YCL005W_A_co_translation_TC_sec_SPC_complex: YCL005W_A Signal peptidase | H2O [cytoplasm] + YCL005W_A_translocate_3 [cytoplasm] -> YCL005W_A [endoplasmic reticulum] + YCL005W_A_sp [endoplasmic reticulum] | several | - | - | -
YCL005W_A_export_sp_to_c: YCL005W_A_export sp to cytosol | YCL005W_A_sp [endoplasmic reticulum] -> YCL005W_A_sp [cytoplasm] | several | - | - | -
YCL005W_A_ERADL_sec_Sbh1p_Sss1p_Ssh1p_Cdc48p_Ubx2p_Ufd1p_Npl4p_complex: YCL005W_A_Survaliancecplx formation of misfoled protein_Yos9p_Hrd1p_Hrd3p | 8 Ubiquitin_for_Transfer [cytoplasm] + YCL005W_A_misf_G5 [endoplasmic reticulum] -> 8 Ubiquitin [cytoplasm] + YCL005W_A_misf_G6 [cytoplasm] | several | - | - | -
YCL005W_A_COPII_ERGL_sec_Sec13p_Sec31p_Sec16p_Sed4p_Sec5p_Sec17p_complex: YCL005W_A_COPII_common_ERGLA_Sec12p_Sar1p_Sec23p_Sec24p_Erv29p COPII formation | YCL005W_A_COP_coated [endoplasmic reticulum] -> YCL005W_A_COP_coated [cytoplasm] | several | - | - | -
YCL005W_A_COPII_ERGL_sec_Ypt1p_Uso1p_bug1p_Bet3p_Bet5p_Trs20p_Trs23p_Trs31p_Trs33p_complex: YCL005W_A_COPII_common_ERGLA_Ypt1p_Uso1p_bug1p_Bet3p_Bet5p_Trs20p_Trs23p_Trs31p_Trs33p COPII fusion | H2O [cytoplasm] + GTP [cytoplasm] + YCL005W_A_COP_coated [cytoplasm] -> H+ [cytoplasm] + phosphate [cytoplasm] + GDP [cytoplasm] + YCL005W_A [Golgi] | several | - | - | -
YCL005W_A_ALPtransport_sec_Apl6p_Aps3p_Apm3p_Apl5p_Vam3p_Clc1p_Chc1p_Arf1p_Swa2p_Vps1p_complex: YCL005W_A_mature_Direct vacuol transit pathway_Apl6p_Aps3p_Apm3p_Apl5p_Vam3p_Clc1p_Chc1p_Arf1p_Swa2p_Vps1p | 4 H2O [cytoplasm] + 4 GTP [cytoplasm] + YCL005W_A_mature [Golgi] -> 4 H+ [cytoplasm] + 4 phosphate [cytoplasm] + 4 GDP [cytoplasm] + YCL005W_A_folding [vacuolar membrane] | several | - | - | -
YCL009C_importing_m: Importing YCL009C into m | YCL009C_peptide [cytoplasm] -> YCL009C_peptide [mitochondrion] | several | - | - | -
YCL009C_subunit_export_m: export YCL009C subunit from m | YCL009C_subunit [mitochondrion] -> YCL009C_subunit [cytoplasm] | several | - | - | -
YCL017C_importing_m: Importing YCL017C into m | YCL017C_peptide [cytoplasm] -> YCL017C_peptide [mitochondrion] | several | - | - | -
YCL017C_subunit_export_m: export YCL017C subunit from m | YCL017C_subunit [mitochondrion] -> YCL017C_subunit [cytoplasm] | several | - | - | -
YCL025C_Post_translation_PSTA_sec_BIP_NEFS_complex | 16 H2O [cytoplasm] + 16 ATP [cytoplasm] + YCL025C_translocate_3 [cytoplasm] -> 16 H+ [cytoplasm] + 16 phosphate [cytoplasm] + 16 ADP [cytoplasm] + YCL025C [endoplasmic reticulum] | several | - | - | -
YCL025C_ERADL_sec_Sbh1p_Sss1p_Ssh1p_Cdc48p_Ubx2p_Ufd1p_Npl4p_complex: YCL025C_Survaliancecplx formation of misfoled protein_Yos9p_Hrd1p_Hrd3p | 8 Ubiquitin_for_Transfer [cytoplasm] + YCL025C_misf_G5 [endoplasmic reticulum] -> 8 Ubiquitin [cytoplasm] + YCL025C_misf_G6 [cytoplasm] | several | - | - | -
YCL025C_COPII_ERGL_sec_Sec13p_Sec31p_Sec16p_Sed4p_Sec5p_Sec17p_complex: YCL025C_COPII_common_ERGLA_Sec12p_Sar1p_Sec23p_Sec24p_Erv29p COPII formation | YCL025C_COP_coated [endoplasmic reticulum] -> YCL025C_COP_coated [cytoplasm] | several | - | - | -
YCL025C_COPII_ERGL_sec_Ypt1p_Uso1p_bug1p_Bet3p_Bet5p_Trs20p_Trs23p_Trs31p_Trs33p_complex: YCL025C_COPII_common_ERGLA_Ypt1p_Uso1p_bug1p_Bet3p_Bet5p_Trs20p_Trs23p_Trs31p_Trs33p COPII fusion | H2O [cytoplasm] + GTP [cytoplasm] + YCL025C_COP_coated [cytoplasm] -> H+ [cytoplasm] + phosphate [cytoplasm] + GDP [cytoplasm] + YCL025C [Golgi] | several | - | - | -
YCL025C_LDSV_sec_Arf1p_Sec3p_Sec5p_Sec6p_Sec8p_Sec10p_Sec15p_Exo70p_Exo84p_Sec4p_Chc1p_Clc1p_complex: YCL025C mature LDSV Arf1p Sec3p Sec5p Sec6p Sec8p Sec10p Sec15p Exo70p Exo84p Sec4p Chc1p Clc1p | H2O [cytoplasm] + GTP [cytoplasm] + YCL025C_mature [Golgi] -> H+ [cytoplasm] + phosphate [cytoplasm] + GDP [cytoplasm] + YCL025C_folding [cell envelope] | several | - | - | -
r_1173_1_fwd_complex_formation | YCL025C_folding [cell envelope] -> r_1173_1_fwd_complex [cytoplasm] | several | - | - | -
r_1173_1_rvs_complex_formation | YCL025C_folding [cell envelope] -> r_1173_1_rvs_complex [cytoplasm] | several | - | - | -
r_1183_2_fwd_complex_formation | YCL025C_folding [cell envelope] -> r_1183_2_fwd_complex [cytoplasm] | several | - | - | -
r_1183_2_rvs_complex_formation | YCL025C_folding [cell envelope] -> r_1183_2_rvs_complex [cytoplasm] | several | - | - | -
r_1186_1_fwd_complex_formation | YCL025C_folding [cell envelope] -> r_1186_1_fwd_complex [cytoplasm] | several | - | - | -
r_1186_1_rvs_complex_formation | YCL025C_folding [cell envelope] -> r_1186_1_rvs_complex [cytoplasm] | several | - | - | -
r_1192_3_fwd_complex_formation | YCL025C_folding [cell envelope] -> r_1192_3_fwd_complex [cytoplasm] | several | - | - | -
r_1192_3_rvs_complex_formation | YCL025C_folding [cell envelope] -> r_1192_3_rvs_complex [cytoplasm] | several | - | - | -
r_1196_1_fwd_complex_formation | YCL025C_folding [cell envelope] -> r_1196_1_fwd_complex [cytoplasm] | several | - | - | -
r_1196_1_rvs_complex_formation | YCL025C_folding [cell envelope] -> r_1196_1_rvs_complex [cytoplasm] | several | - | - | -
r_1199_1_fwd_complex_formation | YCL025C_folding [cell envelope] -> r_1199_1_fwd_complex [cytoplasm] | several | - | - | -
r_1199_1_rvs_complex_formation | YCL025C_folding [cell envelope] -> r_1199_1_rvs_complex [cytoplasm] | several | - | - | -
r_1205_3_fwd_complex_formation | YCL025C_folding [cell envelope] -> r_1205_3_fwd_complex [cytoplasm] | several | - | - | -
r_1205_3_rvs_complex_formation | YCL025C_folding [cell envelope] -> r_1205_3_rvs_complex [cytoplasm] | several | - | - | -
r_1211_3_fwd_complex_formation | YCL025C_folding [cell envelope] -> r_1211_3_fwd_complex [cytoplasm] | several | - | - | -
r_1211_3_rvs_complex_formation | YCL025C_folding [cell envelope] -> r_1211_3_rvs_complex [cytoplasm] | several | - | - | -
r_1214_2_fwd_complex_formation | YCL025C_folding [cell envelope] -> r_1214_2_fwd_complex [cytoplasm] | several | - | - | -
r_1214_2_rvs_complex_formation | YCL025C_folding [cell envelope] -> r_1214_2_rvs_complex [cytoplasm] | several | - | - | -
r_1215_2_fwd_complex_formation | YCL025C_folding [cell envelope] -> r_1215_2_fwd_complex [cytoplasm] | several | - | - | -
r_1215_2_rvs_complex_formation | YCL025C_folding [cell envelope] -> r_1215_2_rvs_complex [cytoplasm] | several | - | - | -
r_1217_1_fwd_complex_formation | YCL025C_folding [cell envelope] -> r_1217_1_fwd_complex [cytoplasm] | several | - | - | -
r_1217_1_rvs_complex_formation | YCL025C_folding [cell envelope] -> r_1217_1_rvs_complex [cytoplasm] | several | - | - | -
r_1218_2_fwd_complex_formation | YCL025C_folding [cell envelope] -> r_1218_2_fwd_complex [cytoplasm] | several | - | - | -
r_1218_2_rvs_complex_formation | YCL025C_folding [cell envelope] -> r_1218_2_rvs_complex [cytoplasm] | several | - | - | -
r_1223_3_fwd_complex_formation | YCL025C_folding [cell envelope] -> r_1223_3_fwd_complex [cytoplasm] | several | - | - | -
r_1223_3_rvs_complex_formation | YCL025C_folding [cell envelope] -> r_1223_3_rvs_complex [cytoplasm] | several | - | - | -
r_1224_3_fwd_complex_formation | YCL025C_folding [cell envelope] -> r_1224_3_fwd_complex [cytoplasm] | several | - | - | -
r_1224_3_rvs_complex_formation | YCL025C_folding [cell envelope] -> r_1224_3_rvs_complex [cytoplasm] | several | - | - | -
YCL035C_Post_translation_PSTA_sec_BIP_NEFS_complex | 3 H2O [cytoplasm] + 3 ATP [cytoplasm] + YCL035C_translocate_3 [cytoplasm] -> 3 H+ [cytoplasm] + 3 phosphate [cytoplasm] + 3 ADP [cytoplasm] + YCL035C [endoplasmic reticulum] | several | - | - | -
YCL035C_ERADL_sec_Sbh1p_Sss1p_Ssh1p_Cdc48p_Ubx2p_Ufd1p_Npl4p_complex: YCL035C_DSB_Survaliancecplx formation of misfoled protein_Yos9p_Hrd1p_Hrd3p | 8 Ubiquitin_for_Transfer [cytoplasm] + YCL035C_DSB_misf_G5 [endoplasmic reticulum] -> 8 Ubiquitin [cytoplasm] + YCL035C_DSB_misf_G6 [cytoplasm] | several | - | - | -
YCL035C_COPII_ERGL_sec_Sec13p_Sec31p_Sec16p_Sed4p_Sec5p_Sec17p_complex: YCL035C_DSB_COPII_common_ERGLA_Sec12p_Sar1p_Sec23p_Sec24p_Erv29p COPII formation | YCL035C_DSB_COP_coated [endoplasmic reticulum] -> YCL035C_DSB_COP_coated [cytoplasm] | several | - | - | -
YCL035C_COPII_ERGL_sec_Ypt1p_Uso1p_bug1p_Bet3p_Bet5p_Trs20p_Trs23p_Trs31p_Trs33p_complex: YCL035C_DSB_COPII_common_ERGLA_Ypt1p_Uso1p_bug1p_Bet3p_Bet5p_Trs20p_Trs23p_Trs31p_Trs33p COPII fusion | H2O [cytoplasm] + GTP [cytoplasm] + YCL035C_DSB_COP_coated [cytoplasm] -> H+ [cytoplasm] + phosphate [cytoplasm] + GDP [cytoplasm] + YCL035C_DSB [Golgi] | several | - | - | -
YCL035C_transportFromGolgiToOthercompartment: YCL035C DSB mature transportFromGolgiToOthercompartment | YCL035C_DSB_mature [Golgi] -> YCL035C_folding [cytoplasm] | several | - | - | -
YCL038C_Post_translation_PSTA_sec_BIP_NEFS_complex | 13 H2O [cytoplasm] + 13 ATP [cytoplasm] + YCL038C_translocate_3 [cytoplasm] -> 13 H+ [cytoplasm] + 13 phosphate [cytoplasm] + 13 ADP [cytoplasm] + YCL038C [endoplasmic reticulum] | several | - | - | -
YCL038C_ERADL_sec_Sbh1p_Sss1p_Ssh1p_Cdc48p_Ubx2p_Ufd1p_Npl4p_complex: YCL038C_Survaliancecplx formation of misfoled protein_Yos9p_Hrd1p_Hrd3p | 8 Ubiquitin_for_Transfer [cytoplasm] + YCL038C_misf_G5 [endoplasmic reticulum] -> 8 Ubiquitin [cytoplasm] + YCL038C_misf_G6 [cytoplasm] | several | - | - | -
YCL038C_COPII_ERGL_sec_Sec13p_Sec31p_Sec16p_Sed4p_Sec5p_Sec17p_complex: YCL038C_COPII_common_ERGLA_Sec12p_Sar1p_Sec23p_Sec24p_Erv29p COPII formation | YCL038C_COP_coated [endoplasmic reticulum] -> YCL038C_COP_coated [cytoplasm] | several | - | - | -
YCL038C_COPII_ERGL_sec_Ypt1p_Uso1p_bug1p_Bet3p_Bet5p_Trs20p_Trs23p_Trs31p_Trs33p_complex: YCL038C_COPII_common_ERGLA_Ypt1p_Uso1p_bug1p_Bet3p_Bet5p_Trs20p_Trs23p_Trs31p_Trs33p COPII fusion | H2O [cytoplasm] + GTP [cytoplasm] + YCL038C_COP_coated [cytoplasm] -> H+ [cytoplasm] + phosphate [cytoplasm] + GDP [cytoplasm] + YCL038C [Golgi] | several | - | - | -